Histidine metabolism in Lactococcus cremoris subsp. cremoris MG1363
Subsystem of MG1363_20190628 (pcLactis), a genome-scale metabolic model of Lactococcus cremoris subsp. cremoris MG1363. It holds 10 reactions and 11 genes.

- 5 Phospho alpha D ribose 1 diphosphate + ATP -> Diphosphate + 1 5 Phosphoribosyl ATP in the cytosol. ATP phosphoribosyltransferase (EC 2.4.2.17), encoded by hisG [llmg_1296]. Rhea 18473, 18474; KEGG R01071; MetaNetX MNXR96132.
- H2O + 1 5 Phosphoribosyl ATP -> Diphosphate + H + 1 5 Phosphoribosyl AMP in the cytosol. phosphoribosyl ATP pyrophosphatase (EC 3.6.1.31), encoded by hisI [llmg_1289]. Rhea 22829, 22828; KEGG R04035; MetaNetX MNXR103155.
- H2O + H + 1 5 Phosphoribosyl AMP -> 1 5 Phosphoribosyl 5 5 phosphoribosylamino methylideneaminoimidazole 4 carboxamide in the cytosol. phosphoribosyl AMP cyclohydrolase (EC 3.5.4.19), encoded by hisI [llmg_1289]. Rhea 20049, 20052; KEGG R04037; MetaNetX MNXR103154.
- 1 5 Phosphoribosyl 5 5 phosphoribosylamino methylideneaminoimidazole 4 carboxamide <-> 5 5 phospho 1 deoxyribulos 1 ylamino methylideneamino 1 5 phosphoribosyl imidazole 4 carboxamide in the cytosol. 1 5 phosphoribosyl 5 5 phosphoribosylamino methylideneamino imidazole 4 carboxamide isomerase (EC 5.3.1.16), encoded by hisA [llmg_1291]. Rhea 15469, 15470; KEGG R04640; MetaNetX MNXR103169.
- L_Glutamine + 5 5 phospho 1 deoxyribulos 1 ylamino methylideneamino 1 5 phosphoribosyl imidazole 4 carboxamide -> L_Glutamate + D erythro 1 Imidazol 4 yl glycerol 3 phosphate + 2 H + 5 Amino 1 5 Phospho D ribosyl imidazole 4 carboxamide in the cytosol. Imidazole glycerol 3 phosphate synthase (EC 2.4.2.-, 4.1.3.-), encoded by hisF [llmg_1290] and hisH [llmg_1292]. Rhea 24795, 24794; KEGG R04558; MetaNetX MNXR100811.
- H + D erythro 1 Imidazol 4 yl glycerol 3 phosphate -> H2O + 3 Imidazol 4 yl 2 oxopropyl phosphate in the cytosol. imidazoleglycerol phosphate dehydratase (EC 4.2.1.19), encoded by hisB [llmg_1294]. Rhea 11040, 11043; KEGG R03457; MetaNetX MNXR100813.
- L_Glutamate + 3 Imidazol 4 yl 2 oxopropyl phosphate -> 2_Oxoglutarate + H + L Histidinol phosphate in the cytosol. histidinol phosphate transaminase (EC 2.6.1.9), encoded by hisC [llmg_1298]. Rhea 23745, 23744; KEGG R03243; MetaNetX MNXR95852.
- H2O + L Histidinol phosphate -> Phosphate + L_Histidinol in the cytosol. histidinol phosphatase (EC 3.1.3.15), encoded by hisK [llmg_1288]. Rhea 14465, 14466; KEGG R03013; MetaNetX MNXR100642.
- L_Histidinol + H2O + 2 NAD+ -> L_Histidine + 3 H + 2 Nicotinamide adenine dinucleotide reduced in the cytosol. histidinol dehydrogenase (EC 1.1.1.23), encoded by hisD [llmg_1295]. Rhea 20641, 20642; KEGG R01158; MetaNetX MNXR100587.
- L_Histidine + tRNA His + ATP -> Diphosphate + L Histidyl tRNA His + H + AMP in the cytosol. Histidyl tRNA synthetase, encoded by hisS [llmg_2217] or hisZ [llmg_1297].